A KEGG organism pathway
Organism: Palleronia sp. THAF1 (Prokaryotes > Bacteria > Alphaproteobacteria > Palleronia)
Projected from a reference pathway through KEGG orthologs, so not all of it need apply to this organism.

## Reactions
* Methylphosphonate => alpha-D-Ribose 1-methylphosphonate 5-triphosphate. ATP + Methylphosphonate <=> alpha-D-Ribose 1-methylphosphonate 5-triphosphate + Adenine (R10185, EC 2.7.8.37). Catalysed by alpha-D-ribose 1-methylphosphonate 5-triphosphate synthase subunit PhnL: phnL (FIU81_12815); alpha-D-ribose 1-methylphosphonate 5-triphosphate synthase subunit PhnI: phnI (FIU81_12840); alpha-D-ribose 1-methylphosphonate 5-triphosphate synthase subunit PhnH: phnH (FIU81_12845); alpha-D-ribose 1-methylphosphonate 5-triphosphate synthase subunit PhnG: phnG (FIU81_12850).
* alpha-D-Ribose 1-methylphosphonate 5-triphosphate => alpha-D-Ribose 1-methylphosphonate 5-phosphate. alpha-D-Ribose 1-methylphosphonate 5-triphosphate + H2O <=> alpha-D-Ribose 1-methylphosphonate 5-phosphate + Diphosphate (R10186, EC 3.6.1.63). Catalysed by alpha-D-ribose 1-methylphosphonate 5-triphosphate diphosphatase: phnM (FIU81_12800).
* alpha-D-Ribose 1-methylphosphonate 5-phosphate => Methane + alpha-D-Ribose 1,2-cyclic phosphate 5-phosphate. alpha-D-Ribose 1-methylphosphonate 5-phosphate + S-Adenosyl-L-methionine + Reduced acceptor <=> alpha-D-Ribose 1,2-cyclic phosphate 5-phosphate + Methane + L-Methionine + 5'-Deoxyadenosine + Acceptor (R10204, EC 4.7.1.1). Catalysed by alpha-D-ribose 1-methylphosphonate 5-phosphate C-P lyase: phnJ (FIU81_12835).
* alpha-D-Ribose 1,2-cyclic phosphate 5-phosphate => D-Ribose 1,5-bisphosphate. alpha-D-Ribose 1,2-cyclic phosphate 5-phosphate + H2O <=> D-Ribose 1,5-bisphosphate (R10205, EC 3.1.4.55). Catalysed by phosphoribosyl 1,2-cyclic phosphate phosphodiesterase: FIU81_04510.

This pathway is Phosphonate and phosphinate metabolism - Palleronia sp. THAF1.
KEGG pathway maru00440
Class: Metabolism > Metabolism of other amino acids
